One subsystem of Skeletal Muscle ['T1(81414)'] (ACabbia/tissueModels-distance), a genome-scale metabolic model of an organism or community that the file does not name: 81 reactions and 9 genes.
The model file names no subsystems; reactions are grouped by the subsystem or pathway that their identifiers have in BiGG, VMH, KEGG or MetaCyc, so a group may be only a fragment of its pathway.

1. acetoacetate intracellular transport unknown mechanism
   acetoacetate [cytoplasm] <-> acetoacetate [peroxisome]

2. acetaldehyde peroxisomal diffusion
   acetaldehyde [peroxisome] <-> acetaldehyde [cytoplasm]

3. fatty acid intracellular transport
   (7Z,10Z,13Z,16Z)-docosatetraenoyl-CoA(4-) [cytoplasm] <-> (7Z,10Z,13Z,16Z)-docosatetraenoyl-CoA(4-) [peroxisome]

4. AKG transporter, peroxisome
   2-oxoglutarate(2-) [cytoplasm] <-> 2-oxoglutarate(2-) [peroxisome]

5. Active transport
   2-oxoglutarate(2-) [cytoplasm] + isocitrate(3-) [peroxisome] <-> 2-oxoglutarate(2-) [peroxisome] + isocitrate(3-) [cytoplasm]

6. fatty acid intracellular transport
   icosanoyl-CoA [cytoplasm] <-> icosanoyl-CoA [peroxisome]

7. fatty acid intracellular transport
   arachidonoyl-CoA(4-) [cytoplasm] <-> arachidonoyl-CoA(4-) [peroxisome]

8. fatty acid intracellular transport
   docosahexaenoyl-CoA(4-) [cytoplasm] <-> docosahexaenoyl-CoA(4-) [peroxisome]

9. fatty acid intracellular transport
   (7Z,10Z,13Z,16Z,19Z)-docosapentaenoyl-CoA(4-) [cytoplasm] <-> (7Z,10Z,13Z,16Z,19Z)-docosapentaenoyl-CoA(4-) [peroxisome]

10. CO2 peroxisomal transport
   CO2 [cytoplasm] <-> CO2 [peroxisome]

11. coenzyme A transport, peroxisomal
   coenzyme A(4-) [cytoplasm] <-> coenzyme A(4-) [peroxisome]

12. esterification of butyrylcoa to butyrylcarnitine for transport
   butyryl-CoA(4-) + (R)-carnitine <-> O-butanoylcarnitine + coenzyme A(4-)  (peroxisome)
   Genes: HGNC:2366

13. transport of bytyrylcarnitine from peroxisomes
   O-butanoylcarnitine [peroxisome] <-> O-butanoylcarnitine [cytoplasm]
   Genes: HGNC:1421

14. esterification of of hexanoylcoa for transport  into cytosol
   (R)-carnitine + hexanoyl-CoA(4-) <-> O-hexanoylcarnitine + coenzyme A(4-)  (peroxisome)
   Genes: HGNC:2366

15. transport of hexanoylcarnitine into cytosol
   O-hexanoylcarnitine [peroxisome] <-> O-hexanoylcarnitine [cytoplasm]
   Genes: HGNC:1421

16. carnitine transport peroxisome to mitochondria
   O-(4,8-dimethylnonanoyl)carnitine [peroxisome] <-> O-(4,8-dimethylnonanoyl)carnitine [mitochondrion]

17. fatty acid intracellular transport
   docosa-4,7,10,13,16-pentaenoyl coenzyme A [cytoplasm] <-> docosa-4,7,10,13,16-pentaenoyl coenzyme A [peroxisome]

18. lipid, flip-flop intracellular transport
   3alpha,7alpha-dihydroxy-5beta-cholestan-26-oic acid [mitochondrion] <-> 3alpha,7alpha-dihydroxy-5beta-cholestan-26-oic acid [peroxisome]

19. ethanol reversible peroxisomal transport
   ethanol [cytoplasm] <-> ethanol [peroxisome]

20. FADH2 transporter, peroxisomal
   FADH2(2-) [cytoplasm] <-> FADH2(2-) [peroxisome]

21. FAD transporter, peroxisomal
   FAD [cytoplasm] <-> FAD [peroxisome]

22. formyl coa transport
   formyl-CoA(4-) [peroxisome] <-> formyl-CoA(4-) [cytoplasm]

23. lipid, flip-flop intracellular transport
   2-trans,6-trans-farnesyl diphosphate(3-) [peroxisome] <-> 2-trans,6-trans-farnesyl diphosphate(3-) [cytoplasm]

24. lipid, flip-flop intracellular transport
   2-trans,6-trans-farnesyl diphosphate(3-) [peroxisome] <-> 2-trans,6-trans-farnesyl diphosphate(3-) [endoplasmic reticulum]

25. glyoxylate transport, peroxisomal
   glyoxylate [cytoplasm] <-> glyoxylate [peroxisome]

26. glycolate transport into peroxisome
   glycolate [cytoplasm] -> glycolate [peroxisome]

27. glycine passive transport to peroxisome
   glycine [cytoplasm] <-> glycine [peroxisome]

28. hydrogen peroxide peroxisomal transport via diffusion
   hydrogen peroxide [cytoplasm] <-> hydrogen peroxide [peroxisome]

29. H2O transport, peroxisomal
   H2O [cytoplasm] <-> H2O [peroxisome]

30. hdd2coa intracellular transport
   (E)-hexadec-2-enoyl-CoA(4-) [cytoplasm] <-> (E)-hexadec-2-enoyl-CoA(4-) [peroxisome]

31. fatty acid intracellular transport
   hexacosanoyl-CoA(4-) [cytoplasm] <-> hexacosanoyl-CoA(4-) [peroxisome]

32. Hydroxymethylglutaryl-CoA reversible peroxisomal transport
   (3S)-3-hydroxy-3-methylglutaryl-CoA [cytoplasm] <-> (3S)-3-hydroxy-3-methylglutaryl-CoA [peroxisome]

33. hydroxypyruate transport, peroxisomal
   3-hydroxypyruvate [cytoplasm] <-> 3-hydroxypyruvate [peroxisome]

34. H transporter, peroxisome
   H+ [cytoplasm] <-> H+ [peroxisome]

35. Isopentenyl diphosphate transport (peroxisome)
   isopentenyl diphosphate(3-) [peroxisome] <-> isopentenyl diphosphate(3-) [cytoplasm]

36. fatty acid intracellular transport
   tetracosanoyl-CoA(4-) [cytoplasm] <-> tetracosanoyl-CoA(4-) [peroxisome]

37. NADPH transporter, peroxisome
   NADPH(4-) [cytoplasm] -> NADPH(4-) [peroxisome]

38. NADP transporter, peroxisome
   NADP(3-) [peroxisome] -> NADP(3-) [cytoplasm]

39. sodium transport via diffusion (perioxisome)
   sodium(1+) [cytoplasm] <-> sodium(1+) [peroxisome]

40. ammonia peroxisomal transport
   ammonium [cytoplasm] <-> ammonium [peroxisome]

41. fatty acid intracellular transport
   (15Z)-tetracosenoyl-CoA(4-) [cytoplasm] <-> (15Z)-tetracosenoyl-CoA(4-) [peroxisome]

42. superoxide anion transport via diffusion (peroxisome)
   superoxide [cytoplasm] <-> superoxide [peroxisome]

43. O2  transport, peroxisomal
   dioxygen [cytoplasm] <-> dioxygen [peroxisome]

44. fatty acid intracellular transport
   octanoyl-CoA(4-) [cytoplasm] <-> octanoyl-CoA(4-) [peroxisome]

45. fatty acid intracellular transport
   oleoyl-CoA(4-) [cytoplasm] <-> oleoyl-CoA(4-) [peroxisome]

46. Diphosphate transporter, peroxisome
   diphosphate(3-) [cytoplasm] <-> diphosphate(3-) [peroxisome]

47. pristanal peroxisomal transport
   Pristanal c [peroxisome] <-> Pristanal c [cytoplasm]

48. prist peroxisomal transport
   pristanic acid [peroxisome] <-> pristanic acid [cytoplasm]

49. Sterol carrier protein 2
   phytanoyl-CoA(4-) [cytoplasm] <-> phytanoyl-CoA(4-) [peroxisome]
   Genes: HGNC:10606

50. Sterol carrier protein 2
   4,8 dimethylnonanoyl-CoA [cytoplasm] <-> 4,8 dimethylnonanoyl-CoA [peroxisome]
   Genes: HGNC:10606

51. L-serine transport, peroxisomal
   L-serine [cytoplasm] <-> L-serine [peroxisome]

52. bile acid intracellular transport
   taurocholate [peroxisome] <-> taurocholate [cytoplasm]

53. fatty acid intracellular transport
   (6Z,9Z,12Z,15Z,18Z,21Z)-tetracosahexaenoyl-CoA(4-) [cytoplasm] <-> (6Z,9Z,12Z,15Z,18Z,21Z)-tetracosahexaenoyl-CoA(4-) [peroxisome]

54. fatty acid intracellular transport
   (6Z,9Z,12Z,15Z,18Z)-tetracosapentaenoyl-CoA [cytoplasm] <-> (6Z,9Z,12Z,15Z,18Z)-tetracosapentaenoyl-CoA [peroxisome]

55. fatty acid intracellular transport
   (6Z,9Z,12Z,15Z,18Z)-tetracosapentaenoyl-CoA(4-) [cytoplasm] <-> (6Z,9Z,12Z,15Z,18Z)-tetracosapentaenoyl-CoA(4-) [peroxisome]

56. lipid, flip-flop intracellular transport
   3alpha,7alpha,12alpha-trihydroxy-5beta-cholestan-26-oic acid [mitochondrion] <-> 3alpha,7alpha,12alpha-trihydroxy-5beta-cholestan-26-oic acid [peroxisome]

57. fatty acid intracellular transport
   (5Z,8Z,11Z,14Z,17Z)-icosapentaenoyl-CoA(4-) [cytoplasm] <-> (5Z,8Z,11Z,14Z,17Z)-icosapentaenoyl-CoA(4-) [peroxisome]

58. Neurotransmitter:Sodium Symporter (NSS) TCDB:2.A.22.3.3
   taurine [cytoplasm] -> taurine [peroxisome]
   Genes: HGNC:11052

59. MCT 1 Transport reaction
   (R)-mevalonate [cytoplasm] <-> (R)-mevalonate [peroxisome]
   Genes: HGNC:10922

60. Postulated transport reaction
   choloyl-CoA(4-) [peroxisome] <-> choloyl-CoA(4-) [cytoplasm]

61. Postulated transport reaction
   ATP(4-) [endoplasmic reticulum] + 3alpha,7alpha-dihydroxy-5beta-cholestan-26-oyl-CoA [endoplasmic reticulum] + H2O [endoplasmic reticulum] -> ADP(3-) [endoplasmic reticulum] + 3alpha,7alpha-dihydroxy-5beta-cholestan-26-oyl-CoA [peroxisome] + H+ [endoplasmic reticulum] + phosphate [endoplasmic reticulum]

62. Postulated transport reaction
   ATP(4-) [endoplasmic reticulum] + (25R)-3alpha,7alpha,12alpha-trihydroxy-5beta-cholestan-26-oyl-CoA(4-) [endoplasmic reticulum] + H2O [endoplasmic reticulum] -> ADP(3-) [endoplasmic reticulum] + (25R)-3alpha,7alpha,12alpha-trihydroxy-5beta-cholestan-26-oyl-CoA(4-) [peroxisome] + H+ [endoplasmic reticulum] + phosphate [endoplasmic reticulum]

63. Postulated transport reaction
   chenodeoxycholoyl-CoA [peroxisome] <-> chenodeoxycholoyl-CoA [cytoplasm]

64. Postulated transport reaction
   propionyl-CoA(4-) [cytoplasm] <-> propionyl-CoA(4-) [peroxisome]

65. Major Facilitator(MFS) TCDB:2.A.1.13.1
   H+ [peroxisome] + (S)-lactate [peroxisome] <-> H+ [cytoplasm] + (S)-lactate [cytoplasm]
   Genes: HGNC:10922

66. ATP-binding Cassette (ABC) TCDB:3.A.1.203.1
   ATP(4-) [cytoplasm] + H2O [cytoplasm] + 3alpha,7alpha,12alpha-trihydroxy-5beta-cholestan-26-oic acid [cytoplasm] -> ADP(3-) [cytoplasm] + H+ [cytoplasm] + phosphate [cytoplasm] + 3alpha,7alpha,12alpha-trihydroxy-5beta-cholestan-26-oic acid [peroxisome]
   Genes: HGNC:67

67. ATP-binding Cassette (ABC) TCDB:3.A.1.203.1
   ATP(4-) [cytoplasm] + 3alpha,7alpha-dihydroxy-5beta-cholestan-26-oic acid [cytoplasm] + H2O [cytoplasm] -> ADP(3-) [cytoplasm] + 3alpha,7alpha-dihydroxy-5beta-cholestan-26-oic acid [peroxisome] + H+ [cytoplasm] + phosphate [cytoplasm]
   Genes: HGNC:67

68. transport of dimethylnonanoylcarnitine from peroxisomes to cytosol
   O-(4,8-dimethylnonanoyl)carnitine [peroxisome] <-> O-(4,8-dimethylnonanoyl)carnitine [cytoplasm]
   Genes: HGNC:1421

69. transport of 13-docosenoylcoa into peroxisomes
   ATP(4-) [cytoplasm] + 13-docosenoylcoa [cytoplasm] + H2O [cytoplasm] -> ADP(3-) [cytoplasm] + 13-docosenoylcoa [peroxisome] + H+ [cytoplasm] + phosphate [cytoplasm]
   Genes: HGNC:61 and HGNC:66

70. transport of behenoylcoa into peroxisomes
   ATP(4-) [cytoplasm] + behenoyl-CoA(4-) [cytoplasm] + H2O [cytoplasm] -> ADP(3-) [cytoplasm] + behenoyl-CoA(4-) [peroxisome] + H+ [cytoplasm] + phosphate [cytoplasm]
   Genes: HGNC:61 and HGNC:66

71. transport of phytanoylcoa from cytosol to peroxisomes.
   ATP(4-) [cytoplasm] + H2O [cytoplasm] + phytanoyl-CoA(4-) [cytoplasm] -> ADP(3-) [cytoplasm] + H+ [cytoplasm] + phytanoyl-CoA(4-) [peroxisome] + phosphate [cytoplasm]
   Genes: HGNC:67

72. transport of Stearoyl-CoA from cytosol to peroxisomes
   ATP(4-) [cytoplasm] + H2O [cytoplasm] + stearoyl-CoA(4-) [cytoplasm] -> ADP(3-) [cytoplasm] + H+ [cytoplasm] + phosphate [cytoplasm] + stearoyl-CoA(4-) [peroxisome]
   Genes: HGNC:61

73. transport of stearidonylcoa into peroxisomes.
   ATP(4-) [cytoplasm] + H2O [cytoplasm] + (6Z,9Z,12Z,15Z)-octadecatetraenoyl-CoA(4-) [cytoplasm] -> ADP(3-) [cytoplasm] + H+ [cytoplasm] + phosphate [cytoplasm] + (6Z,9Z,12Z,15Z)-octadecatetraenoyl-CoA(4-) [peroxisome]
   Genes: HGNC:61

74. Lactate transport
   (S)-lactate [peroxisome] -> (S)-lactate [cytoplasm]

75. carnitine-propcarnitine carrier, peroxisomal
   (R)-carnitine [cytoplasm] + O-propanoylcarnitine [peroxisome] -> (R)-carnitine [peroxisome] + O-propanoylcarnitine [cytoplasm]

76. Facilitated diffusion
   O-malonylcarnitine [cytoplasm] + (R)-carnitine [peroxisome] -> O-malonylcarnitine [peroxisome] + (R)-carnitine [cytoplasm]

77. carnitine-acetylcarnitine carrier, peroxisomal
   O-acetyl-L-carnitine [peroxisome] + (R)-carnitine [cytoplasm] -> O-acetyl-L-carnitine [cytoplasm] + (R)-carnitine [peroxisome]
   Genes: HGNC:2342

78. Facilitated diffusion
   (R)-carnitine [cytoplasm] + O-linoelaidylcarnitine [peroxisome] -> (R)-carnitine [peroxisome] + O-linoelaidylcarnitine [cytoplasm]

79. Facilitated diffusion
   C20:4 carnitine [endoplasmic reticulum] + (R)-carnitine [cytoplasm] <-> C20:4 carnitine [cytoplasm] + (R)-carnitine [endoplasmic reticulum]

80. pristcoa peroxisomal transport
   pristanoyl-CoA [peroxisome] <-> pristanoyl-CoA [cytoplasm]

81. transport of pristanoylcoa from cytosol to peroxisomes.
   ATP(4-) [cytoplasm] + H2O [cytoplasm] + pristanoyl-CoA [cytoplasm] -> ADP(3-) [cytoplasm] + H+ [cytoplasm] + phosphate [cytoplasm] + pristanoyl-CoA [peroxisome]
   Genes: HGNC:67

Genes: HGNC:2366, HGNC:2342, HGNC:10606, HGNC:11052, HGNC:10922, HGNC:67, HGNC:1421, HGNC:61, HGNC:66

Subsystem: Transport, Peroxisomal